Alternate Carbon Metabolism in Escherichia coli (genome 562.46721)
Subsystem of BiGGr 562_46721, a genome-scale metabolic model of Escherichia coli (genome 562.46721). It holds 208 reactions and 172 genes.
The model file names no subsystems; reactions are grouped by the subsystem or pathway that their identifiers have in BiGG, VMH, KEGG or MetaCyc, so a group may be only a fragment of its pathway.

1. phosphopentomutase, EC 5.4.2, 5.4.2.2, 5.4.2.7
   alpha-D-ribose 1-phosphate(2-) <-> D-ribofuranose 5-phosphate(2-)  (cytosol)
   Genes: FLICKFKO_04687
   Rhea 18793

2. ribose 5-phosphate phosphatase
   water + D-ribofuranose 5-phosphate(2-) -> hydrogenphosphate + D-ribofuranose  (cytosol)
   Genes: FLICKFKO_03676 or FLICKFKO_01149 or FLICKFKO_03873 or FLICKFKO_01539 or FLICKFKO_00048
   Rhea 29471

3. ribokinase, EC 2.7.1.15
   ATP(4-) + D-ribofuranose -> ADP(3-) + hydron + D-ribofuranose 5-phosphate(2-)  (cytosol)
   Genes: FLICKFKO_05345
   Rhea 13697

4. Propionate kinase, EC 2.7.2.15
   ADP(3-) + propanoyl phosphate(2-) <-> ATP(4-) + propionate  (cytosol)
   Genes: FLICKFKO_00703
   Rhea 23148

5. xylulokinase, EC 2.7.1.17
   ATP(4-) + D-xylulose -> ADP(3-) + hydron + D-xylulose 5-phosphate(2-)  (cytosol)
   Genes: FLICKFKO_04604 or FLICKFKO_00228
   Rhea 10964

6. galactokinase, EC 2.7.1.6
   ATP(4-) + alpha-D-galactose <-> ADP(3-) + alpha-D-galactose 1-phosphate(2-) + hydron  (cytosol)
   Genes: FLICKFKO_03787
   Rhea 13553

7. UDPglucose--hexose-1-phosphate uridylyltransferase, EC 2.7.7.12
   alpha-D-galactose 1-phosphate(2-) + UDP-alpha-D-glucose(2-) <-> D-glucopyranose 1-phosphate(2-) + UDP-alpha-D-galactose(2-)  (cytosol)
   Genes: FLICKFKO_03786

8. phosphoglucomutase, EC 5.4.2.2, 5.4.2.5, 5.4.2.8
   D-glucopyranose 1-phosphate(2-) <-> D-glucopyranose 6-phosphate(2-)  (cytosol)
   Genes: FLICKFKO_01149 or FLICKFKO_03859 or FLICKFKO_02836

9. alpha,alpha-trehalose-phosphate synthase (UDP-forming), EC 2.4.1.15
   D-glucopyranose 6-phosphate(2-) + UDP-alpha-D-glucose(2-) -> hydron + alpha,alpha-trehalose 6-phosphate(2-) + UDP(3-)  (cytosol)
   Genes: FLICKFKO_02179
   Rhea 18889

10. Cinnamate dioxygenase, EC 1.14.12.19
   trans-cinnamate + hydron + NADH(2-) + dioxygen -> (E)-3-[(5S,6R)-5,6-dihydroxycyclohexa-1,3-dienyl]acrylate + NAD(1-)  (cytosol)
   Genes: FLICKFKO_01298 and FLICKFKO_01302 and FLICKFKO_01300 and FLICKFKO_01301
   Rhea 25058

11. 2,3-dihydroxycinnamate dehydrogenase, EC 1.3.1.87
   (E)-3-[(5S,6R)-5,6-dihydroxycyclohexa-1,3-dienyl]acrylate + NAD(1-) -> trans-caffeate + hydron + NADH(2-)  (cytosol)
   Genes: FLICKFKO_01299

12. 2,3-dihydroxycinnamate 1,2-dioxygenase, EC 1.13.11.16
   trans-caffeate + dioxygen -> hydron + 2-hydroxy-6-oxonona-2,4,7-trienedioate  (cytosol)
   Genes: FLICKFKO_04185

13. lacaldehyde reductase (S-propane-1,2-diol forming), EC 1.1.1.77
   hydron + (S)-lactaldehyde + NADH(2-) <-> (S)-propane-1,2-diol + NAD(1-)  (cytosol)
   Genes: FLICKFKO_01034
   Rhea 15933

14. aldehyde dehydrogenase (butanal, NAD)
   butanal + water + NAD(1-) -> butyrate + 2 hydron + NADH(2-)  (cytosol)
   Rhea 69088

15. Acetyl-CoA:butyrate-CoA transferase, EC 2.8.3.8
   acetyl-CoA(4-) + butyrate -> acetate + butyryl-CoA(4-)  (cytosol)
   Genes: GAP
   Rhea 30071

16. alcohol dehydrogenase (glycerol), EC 1.1.1.21, 1.1.1.72
   D-glyceraldehyde + hydron + NADH(2-) <-> glycerol + NAD(1-)  (cytosol)
   Genes: FLICKFKO_02710 or FLICKFKO_02983
   Rhea 30027

17. glycerol kinase, EC 2.7.1.30
   ATP(4-) + glycerol -> ADP(3-) + sn-glycerol 3-phosphate(2-) + hydron  (cytosol)
   Genes: FLICKFKO_05165
   Rhea 21644

18. glycerol-3-phosphatase, EC 3.1.3.2, 3.1.3.21
   sn-glycerol 3-phosphate(2-) + water -> glycerol + hydrogenphosphate  (cytosol)
   Genes: FLICKFKO_03676 or FLICKFKO_03873
   Rhea 66372

19. Glycerol dehydrogenase, EC 1.1.1.6
   glycerol + NAD(1-) -> dihydroxyacetone + hydron + NADH(2-)  (cytosol)
   Genes: FLICKFKO_05140
   Rhea 13769

20. Dihydroxyacetone phosphotransferase, EC 2.7.1.121
   dihydroxyacetone + phosphonatoenolpyruvate -> glycerone phosphate(2-) + pyruvate  (cytosol)
   Genes: GAP
   Rhea 18381

21. Rhamnulose-1-phosphate aldolase, EC 4.1.2.19
   L-rhamnulose 1-phosphate(2-) <-> glycerone phosphate(2-) + (S)-lactaldehyde  (cytosol)
   Genes: FLICKFKO_05189
   Rhea 19689

22. Tagatose-bisphosphate aldolase, EC 4.1.2.40
   D-tagatofuranose 1,6-bisphosphate(4-) <-> glycerone phosphate(2-) + glyceraldehyde 3-phosphate(2-)  (cytosol)
   Genes: (FLICKFKO_00688 and FLICKFKO_00681) or (FLICKFKO_01810 and FLICKFKO_01809)

23. glycerol-3-phosphate dehydrogenase (NADP), EC 1.1.1.94
   sn-glycerol 3-phosphate(2-) + NADP(3-) <-> glycerone phosphate(2-) + hydron + NADPH(4-)  (cytosol)
   Genes: FLICKFKO_00188
   Rhea 11096

24. L-fuculose 1-phosphate aldolase, EC 4.1.2.17
   L-fuculose 1-phosphate(2-) <-> glycerone phosphate(2-) + (S)-lactaldehyde  (cytosol)
   Genes: FLICKFKO_01033
   Rhea 12933

25. alkaline phosphatase, EC 3.1.3, 3.1.3.1, 3.1.3.2
   glycerone phosphate(2-) + water -> dihydroxyacetone + hydrogenphosphate  (cytosol)
   Genes: FLICKFKO_01149
   Rhea 51728

26. lactaldehyde dehydrogenase, EC 1.2.1.22
   water + (S)-lactaldehyde + NAD(1-) -> 2 hydron + (S)-lactate + NADH(2-)  (cytosol)
   Genes: FLICKFKO_02780
   Rhea 14277

27. sorbitol-6-phosphate dehydrogenase, EC 1.1.1.140
   NAD(1-) + D-glucitol 6-phosphate(2-) <-> beta-D-fructofuranose 6-phosphate(2-) + hydron + NADH(2-)  (cytosol)
   Genes: FLICKFKO_01133
   Rhea 19837

28. mannose-6-phosphate isomerase, EC 5.3.1.8
   alpha-D-mannose 6-phosphate(2-) <-> beta-D-fructofuranose 6-phosphate(2-)  (cytosol)
   Genes: FLICKFKO_02472

29. mannitol-1-phosphate 5-dehydrogenase, EC 1.1.1.17
   D-mannitol 1-phosphate(2-) + NAD(1-) <-> beta-D-fructofuranose 6-phosphate(2-) + hydron + NADH(2-)  (cytosol)
   Genes: FLICKFKO_00199
   Rhea 19661

30. D-fructose 6-phosphate phosphatase
   beta-D-fructofuranose 6-phosphate(2-) + water -> beta-D-fructofuranose + hydrogenphosphate  (cytosol)
   Genes: FLICKFKO_03676 or FLICKFKO_00048 or FLICKFKO_01149 or FLICKFKO_01539 or FLICKFKO_05270

31. xylose isomerase, EC 5.3.1.5
   D-glucopyranose <-> beta-D-fructofuranose  (cytosol)
   Genes: FLICKFKO_00227

32. hexokinase (D-fructose:ATP), EC 2.7.1.1, 2.7.1.4
   ATP(4-) + beta-D-fructofuranose -> ADP(3-) + beta-D-fructofuranose 6-phosphate(2-) + hydron  (cytosol)
   Genes: FLICKFKO_04142

33. Allulose 6-phosphate epimerase, EC 5.1.3, 5.1.3.-
   D-psicose 6-phosphate(2-) <-> beta-D-fructofuranose 6-phosphate(2-)  (cytosol)
   Genes: GAP

34. Galactitol-1-phosphate dehydrogenase, EC 1.1.1.251, 1.1.1.
   galactitol 1-phosphate(2-) + NAD(1-) <-> hydron + NADH(2-) + D-tagatopyranose 1-phosphate(2-)  (cytosol)
   Genes: FLICKFKO_01814

35. Mannonate oxidoreductase, EC 1.1.1.57
   D-mannonate + NAD(1-) <-> D-fructofuranuronate + hydron + NADH(2-)  (cytosol)
   Genes: FLICKFKO_02642

36. glucuronate isomerase (D-glucuronate), EC 5.3.1.12
   D-glucopyranuronate <-> D-fructofuranuronate  (cytosol)
   Genes: FLICKFKO_00724
   Rhea 13049

37. tagaturonate reductase, EC 1.1.1.58
   D-altronate + NAD(1-) <-> hydron + NADH(2-) + D-tagaturonate  (cytosol)
   Genes: FLICKFKO_02667
   Rhea 17813

38. 2-dehydro-L-gulonate reductase (NADH)
   2-dehydro-L-idonate + hydron + NADH(2-) -> L-idonate + NAD(1-)  (cytosol)
   Genes: FLICKFKO_00239
   Rhea 27818

39. L-idonate 5-dehydrogenase, EC 1.1.1.264, 1.1.1.366
   5-dehydro-D-gluconate + hydron + NADH(2-) <-> L-idonate + NAD(1-)  (cytosol)
   Genes: GAP
   Rhea 21172

40. 2,3-dihydroxyphenylpropionate dehydrogenase, EC 1.3.1.87
   3-(cis-5,6-dihydroxycyclohexa-1,3-dienyl)propanoate + NAD(1-) -> 3-(2,3-dihydroxyphenyl)propanoate + hydron + NADH(2-)  (cytosol)
   Genes: FLICKFKO_01299
   Rhea 25062

41. 2,3-dihydroxypheylpropionate 1,2-dioxygenase, EC 1.13.11.16
   3-(2,3-dihydroxyphenyl)propanoate + dioxygen -> hydron + 2-hydroxy-6-oxonona-2,4-dienedioate  (cytosol)
   Genes: FLICKFKO_04185

42. 2,5-diketo-D-gluconate reductase (NADPH), EC 1.1.1, 1.1.1.215
   2,5-didehydro-D-gluconate + hydron + NADPH(4-) -> 5-dehydro-D-gluconate + NADP(3-)  (cytosol)
   Genes: FLICKFKO_00239
   Rhea 27634

43. 5-keto-D-gluconate 5-reductase
   D-gluconate + NAD(1-) <-> 5-dehydro-D-gluconate + hydron + NADH(2-)  (cytosol)
   Genes: FLICKFKO_00990
   Rhea 23940

44. L-indonate 5-dehydrogenase (NADP), EC 1.1.1.264
   5-dehydro-D-gluconate + hydron + NADPH(4-) -> L-idonate + NADP(3-)  (cytosol)
   Genes: GAP
   Rhea 21176

45. aldehyde dehydrogenase (acetaldehyde, NADP), EC 1.2.1.-, 1.2.1.4, 1.2.1.5
   acetaldehyde + water + NADP(3-) -> acetate + 2 hydron + NADPH(4-)  (cytosol)
   Genes: FLICKFKO_00211 or FLICKFKO_00802 or FLICKFKO_00808 or FLICKFKO_04030 or FLICKFKO_04796
   Rhea 25298

46. 2-dehydro-L-gulonate reductase (NADPH)
   2-dehydro-L-idonate + hydron + NADPH(4-) -> L-idonate + NADP(3-)  (cytosol)
   Genes: FLICKFKO_00239
   Rhea 29839

47. gamma-glutamyl-gamma aminobutyric acid dehydrogenase, EC 1.2.1.-
   gamma-glutamyl-gamma-aminobutyraldehyde + water + NADP(3-) <-> 4-(L-gamma-glutamylamino)butanoate + 2 hydron + NADPH(4-)  (cytosol)
   Genes: FLICKFKO_02855
   Rhea 28410

48. gamma-glutamyl-gamma-aminobutyric acid hydrolase, EC 3.5.1.94
   4-(L-gamma-glutamylamino)butanoate + water -> gamma-aminobutyric acid + L-glutamate(1-)  (cytosol)
   Genes: FLICKFKO_02857
   Rhea 19737

49. gamma glutamyl putrescine synthase, EC 6.3.1.11
   ATP(4-) + L-glutamate(1-) + 1,4-butanediammonium -> ADP(3-) + gamma-L-glutamylputrescinium(1+) + hydron + hydrogenphosphate  (cytosol)
   Genes: FLICKFKO_02858
   Rhea 13633

50. gamma glutamyl putrescine oxidase
   gamma-L-glutamylputrescinium(1+) + water + dioxygen -> gamma-glutamyl-gamma-aminobutyraldehyde + hydrogen peroxide + ammonium  (cytosol)
   Genes: FLICKFKO_02854
   Rhea 28414

51. Hydroxypyruvate reductase (NADPH), EC 1.1.1, 1.1.1.79, 1.1.1.81
   hydron + 3-hydroxypyruvate + NADPH(4-) -> D-glycerate + NADP(3-)  (cytosol)
   Genes: FLICKFKO_03285 or FLICKFKO_00239
   Rhea 18657

52. aldehyde dehydrogenase (propanal, NADP)
   water + NADP(3-) + propanal -> 2 hydron + NADPH(4-) + propionate  (cytosol)
   Genes: FLICKFKO_00211 or FLICKFKO_04796 or FLICKFKO_00802
   Rhea 27918

53. 3-keto-L-gulonate 6-phosphate decarboxylase, EC 4.1.1.85
   3-dehydro-L-gulonate 6-phosphate + hydron -> carbon dioxide + L-xylulose 5-phosphate(2-)  (cytosol)
   Genes: FLICKFKO_04860
   Rhea 14353

54. L-xylulose 5-phosphate 3-epimerase, EC 5.-.-.-, 5.1.3.22
   L-xylulose 5-phosphate(2-) -> L-ribulose 5-phosphate(2-)  (cytosol)
   Genes: FLICKFKO_04859
   Rhea 18497

55. L-ribulose-phosphate 4-epimerase, EC 5.1.3.4
   L-ribulose 5-phosphate(2-) <-> D-xylulose 5-phosphate(2-)  (cytosol)
   Genes: FLICKFKO_04606 or FLICKFKO_04858
   Rhea 22368

56. 2,5-diketo-D-gluconate reductase
   2,5-didehydro-D-gluconate + hydron + NADPH(4-) -> 2-dehydro-L-idonate + NADP(3-)  (cytosol)
   Genes: FLICKFKO_00801 or FLICKFKO_04409
   Rhea 35111

57. 2-Dehydro-L-gulonate reductase to gluconate (NADH)
   2-dehydro-L-idonate + hydron + NADH(2-) -> D-gluconate + NAD(1-)  (cytosol)
   Genes: FLICKFKO_00239

58. ureidoglycolate dehydrogenase, EC 1.1.1.154, 1.1.1.350
   NAD(1-) + (-)-ureidoglycolate -> hydron + NADH(2-) + oxalurate  (cytosol)
   Genes: FLICKFKO_04009
   Rhea 15329

59. 3-(3-hydroxy-phenyl)propionate hydroxylase, EC 1.14.13.127
   3-(3-hydroxyphenyl)propanoate + hydron + NADH(2-) + dioxygen -> 3-(2,3-dihydroxyphenyl)propanoate + water + NAD(1-)  (cytosol)
   Genes: FLICKFKO_04186
   Rhea 24785

60. malate decarboxylating oxidoreductase (decarboxylating), EC 1.1.1.83
   (R)-malate(2-) + NAD(1-) -> carbon dioxide + NADH(2-) + pyruvate  (cytosol)
   Genes: FLICKFKO_02277
   Rhea 18365

61. Hydroxypyruvate reductase (NADH), EC 1.1.1.26, 1.1.1.29, 1.1.1.81
   hydron + 3-hydroxypyruvate + NADH(2-) -> D-glycerate + NAD(1-)  (cytosol)
   Genes: FLICKFKO_03285 or FLICKFKO_00239
   Rhea 17905

62. L-galactonate oxidoreductase, EC 1.1.1.
   L-galactonate + NAD(1-) -> hydron + NADH(2-) + D-tagaturonate  (cytosol)
   Genes: FLICKFKO_04713
   Rhea 30183

63. Phenylpropanoate Dioxygenase, EC 1.14.12.19
   hydron + NADH(2-) + dioxygen + 3-phenylpropionate -> 3-(cis-5,6-dihydroxycyclohexa-1,3-dienyl)propanoate + NAD(1-)  (cytosol)
   Genes: FLICKFKO_01298 and FLICKFKO_01302 and FLICKFKO_01300 and FLICKFKO_01301
   Rhea 20357

64. 7-?-hydroxysteroid dehydrogenase
   Cholate c + NAD(1-) -> 3alpha,12alpha-dihydroxy-7-oxo-5beta-cholanate + hydron + NADH(2-)  (cytosol)
   Genes: FLICKFKO_02464
   Rhea 19409

65. 3-hydroxycinnamate hydroxylase, EC 1.14.13.127
   trans-3-coumarate + hydron + NADH(2-) + dioxygen -> trans-caffeate + water + NAD(1-)  (cytosol)
   Genes: FLICKFKO_04186

66. 3-Hydroxypropanal Dehydrogenase
   3-hydroxypropanal + water + NAD(1-) -> 3-hydroxypropionate + 2 hydron + NADH(2-)  (cytosol)
   Genes: FLICKFKO_02855
   Rhea 59432

67. Propane-1,2-diol:NADP+ 1-oxidoreductase, EC 1.1.1
   hydron + (R)-lactaldehyde + NADPH(4-) -> (R)-propane-1,2-diol + NADP(3-)  (cytosol)
   Genes: FLICKFKO_04209

68. 1,3-propanediol dehydrogenase
   3-hydroxypropanal + hydron + NADPH(4-) <-> propane-1,3-diol + NADP(3-)  (cytosol)
   Genes: FLICKFKO_00802
   Rhea 35599

69. acrylyl-CoA reductase, EC 1.3.1.-, 1.3.1.84
   NADP(3-) + propionyl-CoA(4-) <-> hydron + NADPH(4-) + acryloyl-CoA(4-)  (cytosol)
   Genes: FLICKFKO_00568
   Rhea 26454

70. Methylmalonyl-CoA decarboxylase, EC 4.1.1.41, 4.1.1.9
   hydron + (S)-methylmalonyl-CoA(5-) -> carbon dioxide + propionyl-CoA(4-)  (cytosol)
   Genes: FLICKFKO_00897
   Rhea 61340

71. Propanoyl-CoA: succinate CoA-transferase, EC 2.8.3.1
   propionyl-CoA(4-) + succinate(2-) -> propionate + succinyl-CoA(5-)  (cytosol)
   Genes: FLICKFKO_00895
   Rhea 28010

72. acetate-CoA ligase (ADP-forming), EC 6.2.1.13
   ATP(4-) + coenzyme A(4-) + propionate -> ADP(3-) + hydrogenphosphate + propionyl-CoA(4-)  (cytosol)
   Genes: FLICKFKO_04991 or FLICKFKO_04200
   Rhea 29843

73. Phosphate acetyltransferase, EC 2.3.1.222, 2.3.1.8
   hydrogenphosphate + propionyl-CoA(4-) -> coenzyme A(4-) + propanoyl phosphate(2-)  (cytosol)
   Genes: FLICKFKO_01535
   Rhea 28046

74. maltose O-acetyltransferase, EC 2.3.1.79
   acetyl-CoA(4-) + maltose <-> 1-O-acetylmaltose + coenzyme A(4-)  (cytosol)
   Genes: FLICKFKO_04074
   Rhea 10456

75. D-glucose O-acetyltransferase, EC 2.3.1.79
   acetyl-CoA(4-) + D-glucopyranose <-> 6-O-acetyl-beta-D-glucose + coenzyme A(4-)  (cytosol)
   Genes: FLICKFKO_04074

76. 2-Oxobutanoate formate lyase, EC 2.3.1, 2.3.1.54
   2-oxobutanoate + coenzyme A(4-) -> formate + propionyl-CoA(4-)  (cytosol)
   Genes: (FLICKFKO_03589 and FLICKFKO_03588 and FLICKFKO_01258) or (FLICKFKO_03589 and FLICKFKO_03588) or (FLICKFKO_03589 and FLICKFKO_00704)
   Rhea 28054

77. Formyl-CoA Transferase, EC 2.8.3.16
   formyl-CoA(4-) + oxalate(2-) <-> formate + oxalyl-CoA(5-)  (cytosol)
   Genes: FLICKFKO_01462
   Rhea 16545

78. Oxalyl-CoA decarboxylase, EC 4.1.1.8
   hydron + oxalyl-CoA(5-) -> carbon dioxide + formyl-CoA(4-)  (cytosol)
   Genes: FLICKFKO_01463
   Rhea 19333

79. 2-methylcitrate synthase, EC 2.3.3.5
   water + oxaloacetate(2-) + propionyl-CoA(4-) -> 2-methylcitrate(3-) + coenzyme A(4-) + hydron  (cytosol)
   Genes: FLICKFKO_04202
   Rhea 57492

80. 2-methylcitrate dehydratase, EC 4.2.1.79
   2-methylcitrate(3-) -> (Z)-but-2-ene-1,2,3-tricarboxylate + water  (cytosol)
   Genes: FLICKFKO_04201
   Rhea 57496

81. 2-methylisocitrate dehydratase, EC 4.2.1.99
   (Z)-but-2-ene-1,2,3-tricarboxylate + water <-> (2S,3R)-3-hydroxybutane-1,2,3-tricarboxylate  (cytosol)
   Genes: FLICKFKO_04552
   Rhea 17941

82. methylisocitrate lyase, EC 4.1.3.30
   (2S,3R)-3-hydroxybutane-1,2,3-tricarboxylate <-> pyruvate + succinate(2-)  (cytosol)
   Genes: FLICKFKO_04203
   Rhea 16809

83. 2-keto-3-deoxy-L-rhamnonate aldolase
   2-dehydro-3-deoxy-L-rhamnonate <-> (S)-lactaldehyde + pyruvate  (cytosol)
   Genes: FLICKFKO_01584
   Rhea 25784

84. lacaldehyde reductase (S-propane-1,2-diol forming)
   hydron + (S)-lactaldehyde + NADPH(4-) -> (S)-propane-1,2-diol + NADP(3-)  (cytosol)
   Genes: FLICKFKO_04209

85. oxepin-CoA hydrolase/ 3-oxo-5,6-dehydrosuberyl-CoA semialdehyde dehydrogenase (NADP+)
   2-oxepin-2(3H)-ylideneacetyl-CoA(4-) + 2 water + NADP(3-) -> 3-oxo-5,6-dehydrosuberyl-CoA(5-) + 2 hydron + NADPH(4-)  (cytosol)
   Genes: GAP
   Rhea 34875

86. 3-oxo-5,6-dehydrosuberyl-CoA thiolase, EC 2.3.1.223
   3-oxo-5,6-dehydrosuberyl-CoA(5-) + coenzyme A(4-) -> 2,3-didehydroadipoyl-CoA(5-) + acetyl-CoA(4-)  (cytosol)
   Genes: GAP
   Rhea 34799

87. 2,3-dehydroadipyl-CoA hydratase, EC 4.2.1.17
   2,3-didehydroadipoyl-CoA(5-) + water <-> (3S)-hydroxyadipyl-CoA(5-)  (cytosol)
   Genes: GAP

88. 3-hydroxyadipyl-CoA dehydrogenase (NAD+), EC 1.1.1.157, 1.1.1.35
   (3S)-hydroxyadipyl-CoA(5-) + NAD(1-) <-> hydron + NADH(2-) + 3-oxoadipyl-CoA(5-)  (cytosol)
   Genes: GAP
   Rhea 34851

89. 2,5-diketo-D-gluconate reductase (NADH)
   2,5-didehydro-D-gluconate + hydron + NADH(2-) -> 5-dehydro-D-gluconate + NAD(1-)  (cytosol)
   Genes: FLICKFKO_00239
   Rhea 30103

90. 5-dehydro-D-gluconate reductase, EC 1.1.1, 1.1.1.69
   5-dehydro-D-gluconate + hydron + NADPH(4-) -> D-gluconate + NADP(3-)  (cytosol)
   Genes: GAP
   Rhea 23936

91. aldehyde dehydrogenase (phenylacetaldehyde, NAD), EC 1.2.1.39, 1.2.1.5
   water + NAD(1-) + phenylacetaldehyde <-> 2 hydron + NADH(2-) + phenylacetate  (cytosol)
   Genes: GAP
   Rhea 21392

92. 2-Dehydro-L-gulonate reductase to gluconate (NADPH)
   2-dehydro-L-idonate + hydron + NADPH(4-) -> D-gluconate + NADP(3-)  (cytosol)
   Genes: FLICKFKO_00239

93. NADPH-dependent curcumin reductase
   curcumin + hydron + NADPH(4-) -> dihydrocurcumin + NADP(3-)  (cytosol)
   Genes: FLICKFKO_02748
   Rhea 34819

94. NADPH-dependent dihydrocurcumin reductase
   dihydrocurcumin + hydron + NADPH(4-) -> NADP(3-) + tetrahydrocurcumin  (cytosol)
   Genes: FLICKFKO_02748
   Rhea 34811

95. 3-sulfolactaldehyde reductase
   hydron + NADH(2-) + 3-sulfolactaldehyde(1-) -> 3-sulfopropanediol(1-) + NAD(1-)  (cytosol)
   Genes: FLICKFKO_05214

96. myo-Inositol:oxygen oxidoreductase, EC 1.13.99.1
   myo-inositol + dioxygen <-> D-glucopyranuronate + water + hydron  (cytosol)
   Genes: FLICKFKO_00321
   Rhea 23696

97. 2,3 dioxo-L-gulonate reductase, EC 1.1.1.130
   2,3-diketogulonate + hydron + NADH(2-) -> 3-dehydro-L-gulonate + NAD(1-)  (cytosol)
   Genes: GAP
   Rhea 21924

98. 3-keto-L-gulonate kinase, EC 2.7.1.53
   3-dehydro-L-gulonate + ATP(4-) -> 3-dehydro-L-gulonate 6-phosphate + ADP(3-) + hydron  (cytosol)
   Genes: GAP
   Rhea 28222

99. ring 1,2-phenylacetyl-CoA epoxidase (NADPH)
   hydron + NADPH(4-) + dioxygen + phenylacetyl-CoA(4-) -> water + NADP(3-) + 2-(1,2-epoxy-1,2-dihydrophenyl)acetyl-CoA(4-)  (cytosol)
   Genes: GAP
   Rhea 32171

100. ring 1,2-epoxyphenylacetyl-CoA isomerase (oxepin-CoA forming)
   2-(1,2-epoxy-1,2-dihydrophenyl)acetyl-CoA(4-) <-> 2-oxepin-2(3H)-ylideneacetyl-CoA(4-)  (cytosol)
   Genes: GAP
   Rhea 31843

101. phenylacetate-CoA ligase, EC 6.2.1.30
   ATP(4-) + coenzyme A(4-) + phenylacetate -> adenosine 5'-monophosphate(2-) + phenylacetyl-CoA(4-) + diphosphate(3-)  (cytosol)
   Genes: GAP
   Rhea 20956

102. phenylacetyl-CoA thioesterase
   water + phenylacetyl-CoA(4-) -> coenzyme A(4-) + hydron + phenylacetate  (cytosol)
   Genes: GAP
   Rhea 70427

103. acetyl-CoA:acetoacetyl-CoA transferase, EC 2.8.3.8, 2.8.3.9
   acetoacetate + acetyl-CoA(4-) -> acetoacetyl-CoA(4-) + acetate  (cytosol)
   Genes: FLICKFKO_02386
   Rhea 27806

104. Acetyl-CoA:hexanoate-CoA transferase, EC 2.8.3.8
   acetyl-CoA(4-) + hexanoate -> acetate + hexanoyl-CoA(4-)  (cytosol)
   Genes: GAP

105. 2-dehydro-3-deoxy-6-phosphogalactonate aldolase, EC 4.1.2.21, 4.1.2.55
   6-phosphonato-2-dehydro-3-deoxy-D-galactate(3-) <-> glyceraldehyde 3-phosphate(2-) + pyruvate  (cytosol)
   Genes: GAP

106. Glyceraldehyde-3-phosphate phosphatase
   glyceraldehyde 3-phosphate(2-) + water -> D-glyceraldehyde + hydrogenphosphate  (cytosol)
   Genes: FLICKFKO_02353

107. 2-dehydro-3-deoxy-D-arabinonate Aldolase
   2-dehydro-3-deoxy-D-arabinonate <-> (Z)-1,2-ethenediol + pyruvate  (cytosol)
   Genes: GAP

108. Methylmalonyl-CoA mutase
   succinyl-CoA(5-) -> (S)-methylmalonyl-CoA(5-)  (cytosol)
   Genes: FLICKFKO_00899

109. glucuronate isomerase (D-galacturonate), EC 5.3.1.12
   aldehydo-D-galacturonate <-> D-tagaturonate  (cytosol)
   Genes: FLICKFKO_00724
   Rhea 27702

110. 2-hydroxy-6-ketonona-2,4-dienedioic acid hydrolase, EC 3.7.1.14
   water + 2-hydroxy-6-oxonona-2,4-dienedioate -> hydron + 2-oxopent-4-enoate + succinate(2-)  (cytosol)
   Genes: FLICKFKO_04184

111. 2-oxopent-4-enoate hydratase, EC 4.2.1.80
   water + 2-oxopent-4-enoate -> (S)-4-hydroxy-2-oxopentanoate  (cytosol)
   Genes: FLICKFKO_04183

112. 4-hydroxy-2-oxopentanoate aldolase, EC 4.1.2, 4.1.2.n4, 4.1.3.39
   (S)-4-hydroxy-2-oxopentanoate -> acetaldehyde + pyruvate  (cytosol)
   Genes: FLICKFKO_04181
   Rhea 22624

113. 2-hydroxy-6-ketononotrienedioate hydrolase, EC 3.7.1.14
   water + 2-hydroxy-6-oxonona-2,4,7-trienedioate -> fumarate(2-) + hydron + 2-oxopent-4-enoate  (cytosol)
   Genes: FLICKFKO_04184

114. trehalose-6-phosphate hydrolase, EC 3.2.1.122, 3.2.1.93
   water + alpha,alpha-trehalose 6-phosphate(2-) -> D-glucopyranose 6-phosphate(2-) + D-glucopyranose  (cytosol)
   Genes: FLICKFKO_04818
   Rhea 23008

115. Fructoselysine phosphate deglycase
   fructoselysine 6-phosphate(1-) + water <-> D-glucopyranose 6-phosphate(2-) + L-lysinium(1+)  (cytosol)
   Genes: FLICKFKO_00460
   Rhea 28382

116. trehalose-phosphatase, EC 3.1.3.12
   water + alpha,alpha-trehalose 6-phosphate(2-) -> hydrogenphosphate + alpha,alpha-trehalose  (cytosol)
   Genes: FLICKFKO_02178
   Rhea 23420

117. alpha,alpha-trehalase, EC 3.2.1.28
   water + alpha,alpha-trehalose -> 2 D-glucopyranose  (cytosol)
   Genes: FLICKFKO_00281

118. UDPglucose 4-epimerase, EC 5.1.3.2
   UDP-alpha-D-glucose(2-) <-> UDP-alpha-D-galactose(2-)  (cytosol)
   Genes: FLICKFKO_03785
   Rhea 22168

119. hexokinase (D-mannose:ATP), EC 2.7.1.1, 2.7.1.7
   ATP(4-) + D-mannopyranose -> ADP(3-) + hydron + alpha-D-mannose 6-phosphate(2-)  (cytosol)

120. phosphomannomutase, EC 5.4.2.8
   alpha-D-mannose 1-phosphate(2-) <-> alpha-D-mannose 6-phosphate(2-)  (cytosol)
   Genes: FLICKFKO_01871

121. mannose 6-phosphate phosphatase
   water + alpha-D-mannose 6-phosphate(2-) -> D-mannopyranose + hydrogenphosphate  (cytosol)
   Genes: FLICKFKO_03676 or FLICKFKO_02353 or FLICKFKO_00048 or FLICKFKO_05270

122. L-ribulokinase (L-ribulose), EC 2.7.1.16
   ATP(4-) + L-ribulose -> ADP(3-) + hydron + L-ribulose 5-phosphate(2-)  (cytosol)
   Genes: FLICKFKO_04604
   Rhea 22072

123. 2-dehydro-3-deoxygluconokinase, EC 2.7.1.178, 2.7.1.45
   2-dehydro-3-deoxy-D-gluconate + ATP(4-) -> 2-dehydro-3-deoxy-6-phosphonato-D-gluconate(3-) + ADP(3-) + hydron  (cytosol)
   Genes: FLICKFKO_00274
   Rhea 14797

124. fructose-1-phosphate kinase, EC 2.7.1.56
   ATP(4-) + beta-D-fructofuranose 1-phosphate(2-) -> ADP(3-) + beta-D-fructofuranose 1,6-bisphosphate(4-) + hydron  (cytosol)
   Genes: FLICKFKO_01659
   Rhea 14213

125. L-fuculokinase, EC 2.7.1.51
   ATP(4-) + L-fuculose -> ADP(3-) + L-fuculose 1-phosphate(2-) + hydron  (cytosol)
   Genes: FLICKFKO_01030
   Rhea 12376

126. N-acetyl-D-mannosamine kinase, EC 2.7.1.60
   N-acetyl-D-mannosamine + ATP(4-) -> N-acetyl-D-mannopyranosamine 6-phosphate(2-) + ADP(3-) + hydron  (cytosol)
   Genes: FLICKFKO_00598

127. N-acetylmannosamine 6-phosphate epimerase, EC 5.1.3.9
   N-acetyl-D-mannopyranosamine 6-phosphate(2-) <-> N-acetyl-D-glucosamine 6-phosphate(2-)  (cytosol)
   Genes: FLICKFKO_00597

128. N-acetylglucosamine-6-phosphate deacetylase, EC 3.5.1.25
   N-acetyl-D-glucosamine 6-phosphate(2-) + water -> acetate + alpha-D-glucosamine 6-phosphate(1-)  (cytosol)
   Genes: FLICKFKO_03871

129. glucosamine-6-phosphate deaminase, EC 3.5.99.6
   alpha-D-glucosamine 6-phosphate(1-) + water -> beta-D-fructofuranose 6-phosphate(2-) + ammonium  (cytosol)
   Genes: FLICKFKO_03870
   Rhea 12172

130. Fructoselysine Kinase
   ATP(4-) + fructosyllysine(1+) -> ADP(3-) + fructoselysine 6-phosphate(1-) + hydron  (cytosol)
   Genes: FLICKFKO_00458
   Rhea 28378

131. ribose 1-phosphokinase
   ATP(4-) + alpha-D-ribose 1-phosphate(2-) -> ADP(3-) + hydron + alpha-D-ribose 1,5-bisphosphate(4-)  (cytosol)
   Rhea 29775

132. ribose-1,5-bisphosphokinase, EC 2.7.4.23
   ATP(4-) + alpha-D-ribose 1,5-bisphosphate(4-) -> ADP(3-) + 5-O-phosphonato-alpha-D-ribofuranosyl diphosphate(5-)  (cytosol)
   Genes: FLICKFKO_04963
   Rhea 20109

133. rhamnulokinase, EC 2.7.1.5
   ATP(4-) + L-rhamnulose -> ADP(3-) + hydron + L-rhamnulose 1-phosphate(2-)  (cytosol)
   Genes: FLICKFKO_05187
   Rhea 20117

134. L-xylulokinase, EC 2.7.1.53
   ATP(4-) + L-xylulose -> ADP(3-) + hydron + L-xylulose 5-phosphate(2-)  (cytosol)
   Genes: FLICKFKO_04604
   Rhea 18869

135. 6-deoxy-6-sulfofructose kinase
   ATP(4-) + 6-deoxy-6-sulfo-D-fructofuranose(1-) -> ADP(3-) + hydron + 6-deoxy-6-sulfo-D-fructofuranose 1-phosphate(3-)  (cytosol)
   Genes: FLICKFKO_05213
   Rhea 40443

136. 6-deoxy-6-sulfofructose-1-phosphate aldolase
   6-deoxy-6-sulfo-D-fructofuranose 1-phosphate(3-) -> glycerone phosphate(2-) + 3-sulfolactaldehyde(1-)  (cytosol)
   Genes: FLICKFKO_05215

137. ?-D-ribose 1-methylphosphonate 5-triphosphate synthase
   ATP(4-) + methylphosphonate(1-) -> adenine + alpha-D-ribose 1-methylphosphonate 5-triphosphate(5-)  (cytosol)
   Genes: FLICKFKO_04961 and FLICKFKO_04957 and FLICKFKO_04958 and FLICKFKO_04956
   Rhea 34679

138. RPnTP hydrolase
   water + alpha-D-ribose 1-methylphosphonate 5-triphosphate(5-) -> hydron + diphosphate(3-) + alpha-D-ribose 1-methylphosphonate 5-phosphate(3-)  (cytosol)
   Genes: FLICKFKO_04962
   Rhea 34683

139. carbon-phosphorous lyase
   alpha-D-ribose 1-methylphosphonate 5-phosphate(3-) -> methane + 5-phosphonato-alpha-D-ribose cyclic-1,2-phosphate(3-)  (cytosol)
   Genes: FLICKFKO_04959

140. 5-phospho-?-D-ribosyl 1,2-cyclic phosphate phosphodiesterase
   water + 5-phosphonato-alpha-D-ribose cyclic-1,2-phosphate(3-) -> hydron + alpha-D-ribose 1,5-bisphosphate(4-)  (cytosol)
   Genes: FLICKFKO_04965
   Rhea 34795

141. 2-dehydro-3-deoxygalactonokinase, EC 2.7.1.178, 2.7.1.58
   2-dehydro-3-deoxy-D-galactonate + ATP(4-) -> 6-phosphonato-2-dehydro-3-deoxy-D-galactate(3-) + ADP(3-) + hydron  (cytosol)
   Genes: GAP
   Rhea 16525

142. Allose kinase, EC 2.7.1.55
   aldehydo-D-allose + ATP(4-) -> ADP(3-) + D-allose 6-phosphate(2-) + hydron  (cytosol)
   Genes: GAP
   Rhea 14805

143. Allose 6-phosphate isomerase, EC 5.3.1.6
   D-allose 6-phosphate(2-) <-> D-psicose 6-phosphate(2-)  (cytosol)
   Genes: GAP
   Rhea 28430

144. arabinose-5-phosphate isomerase, EC 5.3.1.13
   D-ribulose 5-phosphate(2-) <-> aldehydo-D-arabinose 5-phosphate(2-)  (cytosol)
   Genes: FLICKFKO_00617 or FLICKFKO_01130
   Rhea 23104

145. L-rhamnose isomerase, EC 5.3.1.14
   L-rhamnopyranose <-> L-rhamnulose  (cytosol)
   Genes: FLICKFKO_05188
   Rhea 23160

146. L(+)-tartrate dehydratase, EC 4.2.1.32
   L-tartrate(2-) -> water + oxaloacetate(2-)  (cytosol)
   Genes: FLICKFKO_00754 and FLICKFKO_00755
   Rhea 15413

147. D-mannonate hydrolyase, EC 4.2.1.8
   D-mannonate -> 2-dehydro-3-deoxy-D-gluconate + water  (cytosol)
   Genes: FLICKFKO_04753
   Rhea 20097

148. altronate hydrolase, EC 4.2.1.7
   D-altronate -> 2-dehydro-3-deoxy-D-gluconate + water  (cytosol)
   Genes: FLICKFKO_00725
   Rhea 15957

149. b-galactosidase, EC 3.2.1.108, 3.2.1.23
   water + lactose -> alpha-D-galactose + D-glucopyranose  (cytosol)
   Genes: FLICKFKO_04191

150. xylose isomerase, EC 5.3.1.5
   D-xylopyranose <-> D-xylulose  (cytosol)
   Genes: FLICKFKO_00227

151. Phosphoglycolate phosphatase, EC 3.1.3.18
   2-phosphonatoglycolate(3-) + water -> glycolate + hydrogenphosphate  (cytosol)
   Genes: FLICKFKO_00454
   Rhea 14369

152. Glycolate oxidase
   glycolate + ubiquinone-8 -> glyoxylate + ubiquinol-8  (cytosol)
   Genes: GAP

153. Glycolate oxidase
   glycolate + menaquinone-8 -> glyoxylate + menaquinol-8  (cytosol)
   Genes: GAP

154. Glycolate oxidase
   2-demethylmenaquinone-8 + glycolate -> 2-demethylmenaquinol-8 + glyoxylate  (cytosol)
   Genes: GAP

155. adenosine hydrolase, EC 3.2.2.1, 3.2.2.7, 3.2.2.8
   adenosine + water -> adenine + D-ribofuranose  (cytosol)
   Genes: FLICKFKO_04639
   Rhea 18669

156. L-arabinose isomerase, EC 5.3.1.4, 5.3.1.5
   aldehydo-L-arabinose <-> L-ribulose  (cytosol)
   Genes: FLICKFKO_04605

157. L-fucose isomerase, EC 5.3.1.3
   alpha-L-fucose <-> L-fuculose  (cytosol)
   Genes: FLICKFKO_01031

158. N-acetylmuramate 6-phosphate hydrolase, EC 4.2.1.126
   N-acetyl-beta-muramate 6-phosphate + water -> N-acetyl-D-glucosamine 6-phosphate(2-) + (R)-lactate  (cytosol)
   Genes: FLICKFKO_01411

159. Cytidine hydrolase, EC 3.2.2.3, 3.2.2.8
   cytidine + water -> cytosine + D-ribofuranose  (cytosol)
   Genes: FLICKFKO_01665 or FLICKFKO_03892 or FLICKFKO_04639
   Rhea 27958

160. Taurine dioxygenase, EC 1.14.11.17
   2-oxoglutarate(2-) + dioxygen + taurine -> ammonioacetaldehyde + carbon dioxide + hydron + sulfite + succinate(2-)  (cytosol)
   Genes: FLICKFKO_04166

161. phosphopentomutase 2 (deoxyribose), EC 5.4.2.7
   2-deoxy-alpha-D-ribose 1-phosphate(2-) <-> 2-deoxy-D-ribofuranose 5-phosphate(2-)  (cytosol)
   Genes: FLICKFKO_04687
   Rhea 27658

162. deoxyribose-phosphate aldolase, EC 4.1.2.4
   2-deoxy-D-ribofuranose 5-phosphate(2-) -> acetaldehyde + glyceraldehyde 3-phosphate(2-)  (cytosol)
   Genes: FLICKFKO_04689

163. N-Acetylneuraminate lyase, EC 4.1.3.3
   N-acetyl-beta-neuraminate -> N-acetyl-D-mannosamine + pyruvate  (cytosol)
   Genes: FLICKFKO_00595

164. glucarate dehydratase, EC 4.2.1.40
   D-glucarate(2-) -> 5-dehydro-4-deoxy-D-glucarate(2-) + water  (cytosol)
   Genes: FLICKFKO_01046 or FLICKFKO_01047
   Rhea 14573

165. 5-dehydro-4-deoxyglucarate aldolase, EC 4.1.2.20
   5-dehydro-4-deoxy-D-glucarate(2-) -> 2-hydroxy-3-oxopropanoate + pyruvate  (cytosol)
   Genes: FLICKFKO_00694
   Rhea 27726

166. hydroxypyruvate isomerase, EC 5.3.1.22
   3-hydroxypyruvate <-> 2-hydroxy-3-oxopropanoate  (cytosol)
   Genes: FLICKFKO_04018
   Rhea 11952

167. Arbutin 6-phosphate glucohydrolase, EC 3.2.1.86
   arbutin 6-phosphate(2-) + water -> D-glucopyranose 6-phosphate(2-) + hydroquinone  (cytosol)
   Genes: FLICKFKO_00912 or FLICKFKO_01122

168. Phytase (periplasm)
   6 water + myo-inositol hexakisphosphate(12-) -> myo-inositol + 6 hydrogenphosphate  (periplasm)
   Genes: FLICKFKO_03446

169. Lyxose isomerase, EC 5.3.1.-
   L-lyxopyranose -> L-xylulose  (cytosol)
   Genes: FLICKFKO_05188
   Rhea 28058

170. aldose-1-epimerase, EC 5.1.3.3
   beta-D-galactose -> alpha-D-galactose  (periplasm)
   Genes: FLICKFKO_03788
   Rhea 28675

171. UDPgalactose pyrophosphohydrolase, EC 3.6.1.45
   water + UDP-alpha-D-galactose(2-) -> alpha-D-galactose 1-phosphate(2-) + 2 hydron + uridine 5'-monophosphate(2-)  (periplasm)
   Genes: FLICKFKO_04052

172. D-galactose 1-phosphatase, EC 3.1.3.94
   alpha-D-galactose 1-phosphate(2-) + water -> alpha-D-galactose + hydrogenphosphate  (periplasm)
   Genes: FLICKFKO_03426

173. UDP-N-acetyl-D-glucosamine pyrophosphohydrolase (periplasm), EC 3.6.1.45
   water + UDP-N-acetyl-alpha-D-glucosamine(2-) -> N-acetyl-alpha-D-glucosamine 1-phosphate(2-) + 2 hydron + uridine 5'-monophosphate(2-)  (periplasm)
   Genes: FLICKFKO_04052
   Rhea 29547

174. N-acetyl-D-glucosamine 1-phosphatase (periplasm), EC 3.1.3.10
   N-acetyl-alpha-D-glucosamine 1-phosphate(2-) + water -> N-acetyl-D-glucosamine + hydrogenphosphate  (periplasm)

175. UDP-N-acetyl-D-galactosamine pyrophosphohydrolase (periplasm), EC 3.6.1.45
   water + UDP-N-acetyl-alpha-D-galactosamine(2-) -> N-acetyl-alpha-D-galactosamine 1-phosphate(2-) + 2 hydron + uridine 5'-monophosphate(2-)  (periplasm)
   Genes: FLICKFKO_04052
   Rhea 29851

176. N-acetyl-D-galactosamine 1-phosphatase (periplasm), EC 3.1.3.10
   N-acetyl-alpha-D-galactosamine 1-phosphate(2-) + water -> N-acetyl-alpha-D-galactosamine + hydrogenphosphate  (periplasm)

177. UDP-D-glucuronate pyrophosphohydrolase (periplasm)
   water + UDP-alpha-D-glucuronate(3-) -> 1-phosphonato-alpha-D-glucuronate(3-) + 2 hydron + uridine 5'-monophosphate(2-)  (periplasm)
   Genes: FLICKFKO_04052
   Rhea 29559

178. Glucuronate 1-phosphate phosphatase (periplasm)
   1-phosphonato-alpha-D-glucuronate(3-) + water -> D-glucopyranuronate + hydrogenphosphate  (periplasm)

179. b-galactosidase, EC 3.2.1.108, 3.2.1.23
   water + lactose -> alpha-D-galactose + D-glucopyranose  (periplasm)
   Genes: FLICKFKO_01700

180. L-fucose isomerase, EC 5.3.1.3
   D-arabinopyranose <-> D-ribulose  (cytosol)
   Genes: FLICKFKO_01031
   Rhea 13849

181. ribose 5-phosphate phosphatase
   water + D-ribofuranose 5-phosphate(2-) -> hydrogenphosphate + D-ribofuranose  (periplasm)
   Genes: FLICKFKO_05005 or FLICKFKO_04154
   Rhea 29471

182. Uridine hydrolase, EC 3.2.2.3
   water + uridine -> D-ribofuranose + uracil  (cytosol)
   Genes: FLICKFKO_01665 or FLICKFKO_03892 or FLICKFKO_04639
   Rhea 15577

183. galactarate dehydratase, EC 4.2.1.42
   galactarate(2-) -> 5-dehydro-4-deoxy-D-glucarate(2-) + water  (cytosol)
   Genes: FLICKFKO_00692
   Rhea 16005

184. glycerol 2-phosphate phosphatase (periplasmic), EC 3.1.3.19
   glycerol 2-phosphate(2-) + water -> glycerol + hydrogenphosphate  (periplasm)
   Genes: FLICKFKO_05005 or FLICKFKO_04154
   Rhea 13105

185. UDPglucose pyrophosphohydrolase, EC 3.6.1.45, 3.6.1.8, 3.6.1.9
   water + UDP-alpha-D-glucose(2-) -> D-glucopyranose 1-phosphate(2-) + 2 hydron + uridine 5'-monophosphate(2-)  (periplasm)
   Genes: FLICKFKO_04052

186. 2-deoxyglucose-6-phosphatase, EC 3.1.3.68
   2-deoxy-D-glucopyranose 6-phosphate(2-) + water -> 2-deoxy-D-glucopyranose + hydrogenphosphate  (cytosol)
   Genes: FLICKFKO_05270 or FLICKFKO_02353 or FLICKFKO_01539 or FLICKFKO_04086
   Rhea 22236

187. 6-phospho-beta-glucosidase
   6-phosphonato-beta-D-glucosyl-(1->4)-D-glucose(2-) + water -> D-glucopyranose 6-phosphate(2-) + D-glucopyranose  (cytosol)
   Genes: FLICKFKO_02346 or FLICKFKO_01122
   Rhea 10772

188. D(-)-tartrate dehydratase, EC 4.2.1.81
   D-tartrate(2-) -> water + oxaloacetate(2-)  (cytosol)
   Genes: FLICKFKO_04935
   Rhea 18289

189. fructoselysine 3-epimerase
   psicosyllysine(1+) <-> fructosyllysine(1+)  (cytosol)
   Genes: FLICKFKO_00459
   Rhea 28390

190. cyclic bis(3->5')diguanylate phosphodiesterase
   c-di-GMP(2-) + water -> pGpG(3-) + hydron  (cytosol)
   Genes: FLICKFKO_01342 or FLICKFKO_02698 or FLICKFKO_00275 or FLICKFKO_02874 or FLICKFKO_04225
   Rhea 24902

191. Phosphogluconate phosphatase
   6-phosphonatooxy-D-gluconate + water -> D-gluconate + hydrogenphosphate  (cytosol)
   Genes: FLICKFKO_00029 or FLICKFKO_01149

192. glycerol-2-phosphate phosphatase, EC 3.1.3.19
   glycerol 2-phosphate(2-) + water -> glycerol + hydrogenphosphate  (cytosol)
   Genes: FLICKFKO_01307
   Rhea 13105

193. 2-hydroxyethyldisulfide reductase
   2,2'-dithiodiethanol + 2 glutathionate(1-) -> glutathione disulfide(2-) + 2 mercaptoethanol  (cytosol)
   Genes: FLICKFKO_00821 or FLICKFKO_01530

194. phenylhydantoinase
   D-5-phenylhydantoin + water -> N-carbamoyl-D-phenylglycine  (cytosol)
   Genes: FLICKFKO_00940
   Rhea 51664

195. chito-oligosaccharide mono-deacetylase
   diacetylchitobiose-6'-phosphate(2-) + water -> acetate + N'-monoacetylchitobiose-6'-phosphate(1-)  (cytosol)
   Genes: FLICKFKO_02347
   Rhea 35083

196. monoacetylchitobiose-6-phosphate hydrolase
   water + N'-monoacetylchitobiose-6'-phosphate(1-) -> N-acetyl-D-glucosamine 6-phosphate(2-) + 2-ammonio-2-deoxy-D-glucopyranose  (cytosol)
   Genes: FLICKFKO_02346
   Rhea 35087

197. erythrose-4-phosphate phosphatase
   D-erythrose 4-phosphate(2-) + water -> D-erythrose + hydrogenphosphate  (cytosol)
   Genes: FLICKFKO_03676 or FLICKFKO_01539 or FLICKFKO_01149 or FLICKFKO_05270 or FLICKFKO_02353
   Rhea 66376

198. Ribulose-5-Phosphate Phosphatase
   water + D-ribulose 5-phosphate(2-) -> hydrogenphosphate + D-ribulose  (cytosol)
   Genes: FLICKFKO_01539

199. 3-phosphohydroxypyruvate phosphatase
   3-phosphonatooxypyruvate(3-) + water -> 3-hydroxypyruvate + hydrogenphosphate  (cytosol)
   Genes: FLICKFKO_02264
   Rhea 35543

200. L-rhamnonate dehydratase
   L-rhamnonate <-> water + 2-dehydro-3-deoxy-L-rhamnonate  (cytosol)
   Genes: FLICKFKO_01582
   Rhea 23080

201. sulfoquinovosidase
   water + 3-(alpha-D-6-sulfoquinovosyl)-sn-glycerol(1-) -> glycerol + 6-sulfo-alpha-D-quinovose(1-)  (cytosol)
   Genes: FLICKFKO_05219
   Rhea 70727

202. sulfoquinovose isomerase
   6-sulfo-alpha-D-quinovose(1-) -> 6-deoxy-6-sulfo-D-fructofuranose(1-)  (cytosol)
   Genes: FLICKFKO_05216

203. D-fructose 1-phosphate phosphatase
   beta-D-fructofuranose 1-phosphate(2-) + water -> beta-D-fructofuranose + hydrogenphosphate  (cytosol)
   Genes: FLICKFKO_01149 or FLICKFKO_01539 or FLICKFKO_03676 or FLICKFKO_00048

204. 2-O-alpha-mannosyl-6-phosphate-D-glycerate hydrolase, EC 3.2.1.170
   water + 2-O-(6-phospho-alpha-D-mannosyl)-D-glycerate -> D-glycerate + alpha-D-mannose 6-phosphate(2-)  (cytosol)
   Genes: GAP
   Rhea 27866

205. alpha,alpha-trehalase (periplasm), EC 3.2.1.28
   water + alpha,alpha-trehalose -> 2 D-glucopyranose  (periplasm)
   Genes: GAP

206. galactonate dehydratase, EC 4.2.1.140, 4.2.1.6
   D-galactonate -> 2-dehydro-3-deoxy-D-galactonate + water  (cytosol)
   Genes: GAP
   Rhea 18649

207. D-xylonate dehydratase
   D-xylonate <-> 2-dehydro-3-deoxy-D-arabinonate + water  (cytosol)
   Genes: GAP
   Rhea 19157

208. hydroxyphenylacetyl-CoA thioesterase
   3,4-dihydroxyphenylacetyl-CoA(4-) + water -> (3,4-dihydroxyphenyl)acetate + coenzyme A(4-) + hydron  (cytosol)
   Genes: GAP
   Rhea 70419

Genes: FLICKFKO_02472, FLICKFKO_04604, FLICKFKO_00228, FLICKFKO_05345, FLICKFKO_05165, FLICKFKO_04687, FLICKFKO_00617, FLICKFKO_01130, FLICKFKO_03870, FLICKFKO_00211, FLICKFKO_00802, FLICKFKO_00808, FLICKFKO_04030, FLICKFKO_04796, FLICKFKO_05188, FLICKFKO_04606, FLICKFKO_04858, FLICKFKO_00754, FLICKFKO_00755, FLICKFKO_00694, FLICKFKO_03786, FLICKFKO_04753, FLICKFKO_00725, FLICKFKO_00724, FLICKFKO_00274, FLICKFKO_00227, FLICKFKO_01871, FLICKFKO_03785, FLICKFKO_04191, FLICKFKO_04818, FLICKFKO_03676, FLICKFKO_03873, FLICKFKO_01298, FLICKFKO_01302, FLICKFKO_01300, FLICKFKO_01301, FLICKFKO_01299, FLICKFKO_04142, FLICKFKO_01034, FLICKFKO_02710, FLICKFKO_02983, FLICKFKO_05189, FLICKFKO_01133, FLICKFKO_01814, FLICKFKO_02386, FLICKFKO_00688, FLICKFKO_00681, FLICKFKO_01810, FLICKFKO_01809, FLICKFKO_02642, FLICKFKO_02667, FLICKFKO_00454, FLICKFKO_00239, FLICKFKO_04639, FLICKFKO_03285, FLICKFKO_03871, FLICKFKO_01149, FLICKFKO_03859, FLICKFKO_02836, FLICKFKO_01659, FLICKFKO_04860, FLICKFKO_04859, FLICKFKO_02178, FLICKFKO_00801, FLICKFKO_04409, FLICKFKO_04605, FLICKFKO_00199, FLICKFKO_00188, FLICKFKO_01031, FLICKFKO_01030, FLICKFKO_01033, FLICKFKO_04991, FLICKFKO_04200, FLICKFKO_04183, FLICKFKO_04181, FLICKFKO_04186, FLICKFKO_00895, FLICKFKO_05140, FLICKFKO_00598, FLICKFKO_04185, FLICKFKO_04203, FLICKFKO_04184, FLICKFKO_01535, FLICKFKO_04009, FLICKFKO_00597, FLICKFKO_01411, FLICKFKO_01665, FLICKFKO_03892, FLICKFKO_04202, FLICKFKO_00703, FLICKFKO_04166, FLICKFKO_00595, FLICKFKO_01046, FLICKFKO_01047, FLICKFKO_02780, FLICKFKO_00912, FLICKFKO_01122, FLICKFKO_03446, FLICKFKO_02179, FLICKFKO_04689, FLICKFKO_00281, FLICKFKO_04074, FLICKFKO_02277, FLICKFKO_02857, FLICKFKO_00458, FLICKFKO_02855, FLICKFKO_03788, FLICKFKO_04052, FLICKFKO_01700, FLICKFKO_05005, FLICKFKO_04154, FLICKFKO_04963, FLICKFKO_02858, FLICKFKO_02353, FLICKFKO_00048, FLICKFKO_05270, FLICKFKO_01539, FLICKFKO_00460, FLICKFKO_03426, FLICKFKO_04209, FLICKFKO_05187, FLICKFKO_00692, FLICKFKO_00897, FLICKFKO_04201, FLICKFKO_03787, FLICKFKO_02854, FLICKFKO_04018, FLICKFKO_04086, FLICKFKO_04552, FLICKFKO_03589, FLICKFKO_03588, FLICKFKO_01258, FLICKFKO_00704, FLICKFKO_02346, FLICKFKO_04935, FLICKFKO_00459, FLICKFKO_01463, FLICKFKO_04713, FLICKFKO_01342, FLICKFKO_02698, FLICKFKO_00275, FLICKFKO_02874, FLICKFKO_04225, FLICKFKO_00899, FLICKFKO_00029, FLICKFKO_05216, FLICKFKO_05215, FLICKFKO_01307, FLICKFKO_00821, FLICKFKO_01530, FLICKFKO_02464, FLICKFKO_00940, FLICKFKO_00568, FLICKFKO_02347, FLICKFKO_02748, FLICKFKO_01584, FLICKFKO_00990, FLICKFKO_05213, FLICKFKO_05214, FLICKFKO_04959, FLICKFKO_00321, FLICKFKO_02264, FLICKFKO_01582, FLICKFKO_05219, FLICKFKO_04961, FLICKFKO_04957, FLICKFKO_04958, FLICKFKO_04956, FLICKFKO_04962, FLICKFKO_04965, FLICKFKO_01462, GAP